Pathway: Cysteine and methionine metabolism - Burkholderia ambifaria MC40-6
KEGG pathway bac00270
Organism: Burkholderia ambifaria MC40-6 (Prokaryotes > Bacteria > Betaproteobacteria > Burkholderia)
Projected from a reference pathway through KEGG orthologs, so not all of it need apply to this organism.
Class: Metabolism > Amino acid metabolism

Cysteine and methionine are sulfur-containing amino acids. Cysteine is synthesized from serine through different pathways in different organism groups. In bacteria and plants, cysteine is converted from serine (via acetylserine) by transfer of hydrogen sulfide. In animals, methionine-derived homocysteine is used as sulfur source and its condensation product with serine (cystathionine) is converted to cysteine. Cysteine is metabolized to pyruvate in multiple routes. Methionine is an essential amino acid, which animals cannot synthesize. In bacteria and plants, methionine is synthesized from aspartate. S-Adenosylmethionine (SAM), synthesized from methionine and ATP, is a methyl group donor in many important transfer reactions including DNA methylation for regulation of gene expression. SAM may also be used to regenerate methionine in the methionine salvage pathway.

Cysteine biosynthesis, serine => cysteine (module M00021, complete in this genome)
(1) L-Serine <=> O-Acetyl-L-serine. L-Serine + Acetyl-CoA <=> O-Acetyl-L-serine + CoA (R00586, EC 2.3.1.30). Catalysed by serine O-acetyltransferase: BamMC406_1988, BamMC406_3153.
(2) O-Acetyl-L-serine + Hydrogen sulfide => L-Cysteine. O-Acetyl-L-serine + Hydrogen sulfide <=> L-Cysteine + Acetate (R00897, EC 2.5.1.47). Catalysed by cysteine synthase: BamMC406_6147.

Methionine biosynthesis, aspartate => homoserine => methionine (module M00017, partly present)
(1) L-Aspartate => 4-Phospho-L-aspartate. ATP + L-Aspartate <=> ADP + 4-Phospho-L-aspartate (R00480, EC 2.7.2.4). Catalysed by aspartate kinase: BamMC406_1979.
(2) 4-Phospho-L-aspartate => L-Aspartate 4-semialdehyde. L-Aspartate 4-semialdehyde + Orthophosphate + NADP+ <=> 4-Phospho-L-aspartate + NADPH + H+ (R02291, EC 1.2.1.11). Catalysed by aspartate-semialdehyde dehydrogenase: BamMC406_3849.
(3) L-Aspartate 4-semialdehyde <=> L-Homoserine. L-Homoserine + NAD+ <=> L-Aspartate 4-semialdehyde + NADH + H+ (R01773, EC 1.1.1.3). Catalysed by homoserine dehydrogenase: BamMC406_1764, BamMC406_4844. Alternatively: L-Homoserine + NADP+ <=> L-Aspartate 4-semialdehyde + NADPH + H+ (R01775, EC 1.1.1.3). Catalysed by homoserine dehydrogenase: BamMC406_1764, BamMC406_4844.
(4) L-Homoserine <=> O-Succinyl-L-homoserine. Succinyl-CoA + L-Homoserine <=> CoA + O-Succinyl-L-homoserine (R01777, EC 2.3.1.46). Catalysed by homoserine O-acetyltransferase/O-succinyltransferase: BamMC406_3037.
(5) O-Succinyl-L-homoserine => L-Cystathionine. Reaction R03260. No gene is listed for this step.
(6) From the product of step 3: L-Homoserine => O-Phospho-L-homoserine. Reaction R01771. No gene is listed for this step.
(7) O-Phospho-L-homoserine => L-Cystathionine. Reaction R13363. No gene is listed for this step.
(8) L-Cystathionine => L-Homocysteine. L-Cystathionine + H2O <=> L-Homocysteine + Ammonia + Pyruvate (R01286, EC 4.4.1.13). Catalysed by cysteine-S-conjugate beta-lyase: BamMC406_1691, BamMC406_4775; cysteine-S-conjugate beta-lyase: BamMC406_3426, BamMC406_6111.
(9) L-Homocysteine => L-Methionine. 5-Methyltetrahydrofolate + L-Homocysteine <=> Tetrahydrofolate + L-Methionine (R00946, EC 2.1.1.13). Catalysed by 5-methyltetrahydrofolate--homocysteine methyltransferase: BamMC406_2828, BamMC406_2829. Alternatively: 5-Methyltetrahydropteroyltri-L-glutamate + L-Homocysteine <=> Tetrahydropteroyltri-L-glutamate + L-Methionine (R04405, EC 2.1.1.14). Catalysed by 5-methyltetrahydropteroyltriglutamate--homocysteine methyltransferase: BamMC406_5175.

Methionine degradation (module M00035, partly present)
(1) L-Methionine => S-Adenosyl-L-methionine. Orthophosphate + Diphosphate + S-Adenosyl-L-methionine <=> ATP + L-Methionine + H2O (R00177, EC 2.5.1.6). Catalysed by S-adenosylmethionine synthetase: BamMC406_2992.
(2) S-Adenosyl-L-methionine => S-Adenosyl-L-homocysteine. Reaction R04858. No gene is listed for this step.
(3) S-Adenosyl-L-homocysteine => L-Homocysteine. S-Adenosyl-L-homocysteine + H2O <=> Adenosine + L-Homocysteine (R00192, EC 3.13.2.1). Catalysed by adenosylhomocysteinase: BamMC406_0199.
(4) L-Serine + L-Homocysteine => L-Cystathionine. Reaction R01290. No gene is listed for this step.

Further reactions
* S-Adenosyl-L-methionine => S-Adenosylmethioninamine. S-Adenosyl-L-methionine + H+ <=> S-Adenosylmethioninamine + CO2 (R00178, EC 4.1.1.50). Catalysed by S-adenosylmethionine decarboxylase: BamMC406_4795.
* S-Adenosylmethioninamine => 5'-Methylthioadenosine. S-Adenosylmethioninamine + Putrescine <=> 5'-Methylthioadenosine + Spermidine (R01920, EC 2.5.1.16). Catalysed by spermidine synthase: BamMC406_0561, BamMC406_4800, BamMC406_6267.
* 5'-Methylthioadenosine => 5-Methylthio-D-ribose. 5'-Methylthioadenosine + H2O <=> Adenine + 5-Methylthio-D-ribose (R01401, EC 3.2.2.9). Catalysed by adenosylhomocysteine nucleosidase: BamMC406_1364.
* 5'-Methylthioadenosine => S-Methyl-5-thio-D-ribose 1-phosphate. 5'-Methylthioadenosine + Orthophosphate <=> Adenine + S-Methyl-5-thio-D-ribose 1-phosphate (R01402, EC 2.4.2.28). Catalysed by purine-nucleoside/S-methyl-5'-thioadenosine phosphorylase / adenosine deaminase: BamMC406_1703.
* 4-Methylthio-2-oxobutanoic acid => L-Methionine. 4-Methylthio-2-oxobutanoic acid + L-Glutamate <=> L-Methionine + 2-Oxoglutarate (R07396, EC 2.6.1.57). Catalysed by aromatic-amino-acid transaminase: BamMC406_2076, BamMC406_2128, BamMC406_4233.
* S-Adenosyl-L-homocysteine => S-Ribosyl-L-homocysteine. S-Adenosyl-L-homocysteine + H2O <=> S-Ribosyl-L-homocysteine + Adenine (R00194, EC 3.2.2.9). Catalysed by adenosylhomocysteine nucleosidase: BamMC406_1364.
* L-Cystathionine <=> L-Cysteine. L-Cystathionine + H2O <=> L-Cysteine + Ammonia + 2-Oxobutanoate (R01001, EC 4.4.1.1). Catalysed by cystathionine gamma-lyase: BamMC406_4838.
* Methanethiol => L-Methionine. O-Acetyl-L-homoserine + Methanethiol <=> L-Methionine + Acetate (R00651, EC 2.5.1.49). Catalysed by O-acetylhomoserine (thiol)-lyase: BamMC406_3584, BamMC406_6144.
* S-Adenosyl-L-methionine => N-Acyl-L-homoserine lactone + 5'-Methylthioadenosine. Acyl-[acyl-carrier protein] + S-Adenosyl-L-methionine <=> Acyl-carrier protein + 5'-Methylthioadenosine + N-Acyl-L-homoserine lactone (R08940, EC 2.3.1.184). Catalysed by acyl homoserine lactone synthase: BamMC406_4583, BamMC406_5823.
* L-Homoserine => O-Acetyl-L-homoserine. Acetyl-CoA + L-Homoserine <=> CoA + O-Acetyl-L-homoserine (R01776, EC 2.3.1.31). Catalysed by homoserine O-acetyltransferase/O-succinyltransferase: BamMC406_3037.
* O-Acetyl-L-homoserine => L-Homocysteine. O-Acetyl-L-homoserine + Hydrogen sulfide <=> L-Homocysteine + Acetate (R01287, EC 2.5.1.49). Catalysed by O-acetylhomoserine (thiol)-lyase: BamMC406_3584, BamMC406_6144.
* O-Acetyl-L-homoserine => L-Homocysteine. O-Acetyl-L-homoserine + Thiosulfate + Thioredoxin + H+ <=> L-Homocysteine + Sulfite + Thioredoxin disulfide + Acetate (R02026). Catalysed by O-acetylhomoserine (thiol)-lyase: BamMC406_3584, BamMC406_6144.
* 2-Oxobutanoate <=> (S)-2-Aminobutanoate. (S)-2-Aminobutanoate + 2-Oxoglutarate <=> 2-Oxobutanoate + L-Glutamate (R10991, EC 2.6.1.42). Catalysed by branched-chain amino acid aminotransferase: BamMC406_2551, BamMC406_6122.
* (S)-2-Aminobutanoate => gamma-L-Glutamyl-L-2-aminobutyrate. ATP + L-Glutamate + (S)-2-Aminobutanoate <=> ADP + Orthophosphate + gamma-L-Glutamyl-L-2-aminobutyrate (R10993, EC 6.3.2.2). Catalysed by glutamate---cysteine ligase: BamMC406_2781, BamMC406_3087.
* gamma-L-Glutamyl-L-2-aminobutyrate => Ophthalmate. ATP + gamma-L-Glutamyl-L-2-aminobutyrate + Glycine <=> ADP + Orthophosphate + Ophthalmate (R10994, EC 6.3.2.3). Catalysed by glutathione synthase: BamMC406_2780.
* O-Succinyl-L-homoserine => L-Homocysteine. O-Succinyl-L-homoserine + Hydrogen sulfide <=> L-Homocysteine + Succinate (R01288, EC 2.5.1.-). Catalysed by O-succinylhomoserine sulfhydrylase: BamMC406_3861.
* L-Cysteine <=> Pyruvate. L-Cysteine + H2O <=> Hydrogen sulfide + Pyruvate + Ammonia (R00782, EC 4.4.1.1, 4.4.1.13). Catalysed by cystathionine gamma-lyase: BamMC406_4838; cysteine-S-conjugate beta-lyase: BamMC406_1691, BamMC406_4775; cysteine-S-conjugate beta-lyase: BamMC406_3426, BamMC406_6111.
* Mercaptopyruvate => Pyruvate. Mercaptopyruvate + Thioredoxin <=> Hydrogen sulfide + Pyruvate + Thioredoxin disulfide (R03105, EC 2.8.1.2). Catalysed by thiosulfate/3-mercaptopyruvate sulfurtransferase: BamMC406_3772.
* L-Cysteine <=> D-Cysteine (R00903, EC 5.1.1.10). Catalysed by amino-acid racemase: BamMC406_2053.
* L-Cystine => Thiocysteine. L-Cystine + H2O <=> Pyruvate + Ammonia + Thiocysteine (R02408, EC 4.4.1.1, 4.4.1.13). Catalysed by cystathionine gamma-lyase: BamMC406_4838; cysteine-S-conjugate beta-lyase: BamMC406_1691, BamMC406_4775; cysteine-S-conjugate beta-lyase: BamMC406_3426, BamMC406_6111.
* L-Serine => Dehydroalanine. L-Serine <=> Dehydroalanine + H2O (R00590, EC 4.3.1.17). Catalysed by L-serine dehydratase: BamMC406_0141, BamMC406_5070; L-serine/L-threonine ammonia-lyase: BamMC406_1148.
* O-Phospho-L-serine <=> 3-Phosphonooxypyruvate. O-Phospho-L-serine + 2-Oxoglutarate <=> 3-Phosphonooxypyruvate + L-Glutamate (R04173, EC 2.6.1.52). Catalysed by phosphoserine aminotransferase: BamMC406_0922.
* 3-Phosphonooxypyruvate <=> 3-Phospho-D-glycerate. 3-Phospho-D-glycerate + NAD+ <=> 3-Phosphonooxypyruvate + NADH + H+ (R01513, EC 1.1.1.95). Catalysed by D-3-phosphoglycerate dehydrogenase / 2-oxoglutarate reductase: BamMC406_3070.
* O-Phospho-L-serine => L-Cysteine. O-Phospho-L-serine + Hydrogen sulfide <=> L-Cysteine + Orthophosphate (R07274, EC 2.5.1.47). Catalysed by cysteine synthase: BamMC406_6147.
* 1-Aminocyclopropane-1-carboxylate => 2-Oxobutanoate. 1-Aminocyclopropane-1-carboxylate + H2O <=> 2-Oxobutanoate + Ammonia (R00997, EC 3.5.99.7). Catalysed by 1-aminocyclopropane-1-carboxylate deaminase: BamMC406_3308.
* O-Acetyl-L-serine => S-Sulfo-L-cysteine. O-Acetyl-L-serine + Thiosulfate <=> S-Sulfo-L-cysteine + Acetate (R03132, EC 2.5.1.144). Catalysed by S-sulfo-L-cysteine synthase (O-acetyl-L-serine-dependent): BamMC406_0935.
* L-Methionine S-oxide => L-Methionine. L-Methionine + Thioredoxin disulfide + H2O <=> L-Methionine S-oxide + Thioredoxin (R02025, EC 1.8.4.14). Catalysed by L-methionine (R)-S-oxide reductase: BamMC406_1032.
* (2R)-3-Sulfolactate <=> 3-Sulfopyruvate. (2R)-3-Sulfolactate + NAD+ <=> 3-Sulfopyruvate + NADH + H+ (R07136, EC 1.1.1.37). Catalysed by malate dehydrogenase: BamMC406_3825, BamMC406_4642.

Compounds on the reference map, across all species
S-Adenosyl-L-methionine; S-Adenosyl-L-homocysteine; Pyruvate; L-Alanine; L-Aspartate; Glutathione; Sulfate; L-Serine; L-Methionine; Sulfite; L-Cysteine; 2-Oxobutanoate; L-Homocysteine; 5'-Methylthioadenosine; 3-Phospho-D-glycerate; L-Homoserine; Hydrogen sulfide; Methanethiol; L-Aspartate 4-semialdehyde; L-Cystine; L-Cysteate; 3-Sulfino-L-alanine; D-Cysteine; Mercaptopyruvate; O-Acetyl-L-serine; O-Phospho-L-serine; O-Acetyl-L-homoserine; O-Phospho-L-homoserine; O-Succinyl-L-homoserine; S-Adenosylmethioninamine; 4-Methylthio-2-oxobutanoic acid; 1-Aminocyclopropane-1-carboxylate; L-Homocystine; Thiocysteine; Dehydroalanine; L-Cystathionine; (S)-2-Aminobutanoate; L-Methionine S-oxide; 4-Phospho-L-aspartate; 5-Methylthio-D-ribose; N-Formylmethionine; 3-Phosphonooxypyruvate; S-Inosyl-L-homocysteine; S-Ribosyl-L-homocysteine; S-Methyl-5-thio-D-ribose 1-phosphate; S-Methyl-5-thio-D-ribulose 1-phosphate; Nicotianamine; Aminoacyl-L-methionine; S-Glutathionyl-L-cysteine; 3-Sulfinylpyruvate; 3-Sulfopyruvate; 3-Mercaptolactate; S-Sulfo-L-cysteine; Ethylene; 3-(Methylthio)propanoate; Sulfur dioxide; 1-Deoxy-D-xylulose 5-phosphate; HSO3-; (S)-3-Sulfolactate; (2R)-3-Sulfolactate; 1,2-Dihydroxy-5-(methylthio)pent-1-en-3-one; 2,3-Diketo-5-methylthiopentyl-1-phosphate; 2-Hydroxy-3-keto-5-methylthiopentenyl-1-phosphate; N-Acyl-L-homoserine lactone; 5'-S-Methyl-5'-thioinosine; gamma-L-Glutamyl-L-2-aminobutyrate; Ophthalmate; S-Methyl-1-thio-D-xylulose 5-phosphate

Modules complete in this genome
* Cysteine biosynthesis, serine => cysteine (M00021)

Related pathways
* Glycolysis / Gluconeogenesis; Alanine, aspartate and glutamate metabolism; Glycine, serine and threonine metabolism; Valine, leucine and isoleucine biosynthesis; Taurine and hypotaurine metabolism; Glutathione metabolism; Pyruvate metabolism; Propanoate metabolism; Pantothenate and CoA biosynthesis; Terpenoid backbone biosynthesis; Sulfur metabolism
